A KEGG organism pathway
Organism: Bacillus mycoides KBAB4 (Prokaryotes > Bacteria > Bacilli > Bacillus)
The steps and any description are KEGG's general ones. This genome's genes are matched to them by orthology.

## Reaction sequence 1 (genes listed for only part of it)
(1) D-Glucose 1-phosphate => UDP-glucose. UTP + D-Glucose 1-phosphate <=> Diphosphate + UDP-glucose (R00289, EC 2.7.7.9). Catalysed by UTP--glucose-1-phosphate uridylyltransferase: BcerKBAB4_4740, BcerKBAB4_5071, BcerKBAB4_5423.
(2) UDP-glucose => Amylose. Reaction R00292. No gene is listed for this step.
(3) From the substrate of step 1: D-Glucose 1-phosphate => ADP-glucose. ATP + D-Glucose 1-phosphate <=> Diphosphate + ADP-glucose (R00948, EC 2.7.7.27). Catalysed by glucose-1-phosphate adenylyltransferase: BcerKBAB4_4708, BcerKBAB4_4709.
(4) ADP-glucose => Amylose. ADP-glucose + Amylose <=> ADP + Amylose (R02421, EC 2.4.1.21). Catalysed by starch synthase: BcerKBAB4_4707.
(5) Amylose <=> Starch (R02110, EC 2.4.1.18). Catalysed by 1,4-alpha-glucan branching enzyme: BcerKBAB4_4710.

## Reaction sequence 2
(1) Starch => D-Glucose 1-phosphate. Starch + Orthophosphate <=> Amylose + D-Glucose 1-phosphate (R02111, EC 2.4.1.1). Catalysed by glycogen phosphorylase: BcerKBAB4_4706; pullulanase: BcerKBAB4_2416, BcerKBAB4_4533.
(2) D-Glucose 1-phosphate <=> D-Glucose 6-phosphate (R08639, EC 5.4.2.2). Catalysed by phosphoglucomutase: BcerKBAB4_4741.

## Further reactions
  D-Glucose => D-Glucose 6-phosphate. ATP + D-Glucose <=> ADP + D-Glucose 6-phosphate (R00299, EC 2.7.1.2). Catalysed by glucokinase: BcerKBAB4_4116.
  D-Glucose 6-phosphate <=> D-Fructose 6-phosphate (R00771, EC 5.3.1.9). Catalysed by glucose-6-phosphate isomerase: BcerKBAB4_4720.
  alpha,alpha'-Trehalose 6-phosphate => D-Glucose + D-Glucose 6-phosphate. H2O + alpha,alpha'-Trehalose 6-phosphate <=> D-Glucose + D-Glucose 6-phosphate (R00837, EC 3.2.1.93). Catalysed by trehalose-6-phosphate hydrolase: BcerKBAB4_0545.
  alpha,alpha-Trehalose => alpha,alpha'-Trehalose 6-phosphate. alpha,alpha-Trehalose + Protein N(pi)-phospho-L-histidine <=> alpha,alpha'-Trehalose 6-phosphate + Protein histidine (R02780, EC 2.7.1.201). Catalysed by sugar PTS system EIIA component: BcerKBAB4_5118; trehalose PTS system EIIBC or EIIBCA component: BcerKBAB4_0544.
  Cellobiose => D-Glucose. Cellobiose + H2O <=> 2 D-Glucose (R00306, EC 3.2.1.21). Catalysed by beta-glucosidase: BcerKBAB4_2785.
  Cellobiose => 6-Phospho-beta-D-glucosyl-(1,4)-D-glucose. Protein N(pi)-phospho-L-histidine + Cellobiose <=> Protein histidine + 6-Phospho-beta-D-glucosyl-(1,4)-D-glucose (R11172, EC 2.7.1.205). Catalysed by cellobiose PTS system EIIA component: BcerKBAB4_5005, BcerKBAB4_0702, BcerKBAB4_5002; cellobiose PTS system EIIB component: BcerKBAB4_5004, BcerKBAB4_5007, BcerKBAB4_2269, BcerKBAB4_0703; cellobiose PTS system EIIC component: BcerKBAB4_5006, BcerKBAB4_5003, BcerKBAB4_2270, BcerKBAB4_0704.
  6-Phospho-beta-D-glucosyl-(1,4)-D-glucose => D-Glucose 6-phosphate + D-Glucose. 6-Phospho-beta-D-glucosyl-(1,4)-D-glucose + H2O <=> D-Glucose + D-Glucose 6-phosphate (R00839, EC 3.2.1.86). Catalysed by 6-phospho-beta-glucosidase: BcerKBAB4_5001; 6-phospho-beta-glucosidase: BcerKBAB4_3531.
  Cellodextrin => Cellobiose + D-Glucose. Cellodextrin + (n-2) H2O <=> (n-2) D-Glucose + Cellobiose (R02887, EC 3.2.1.21). Catalysed by beta-glucosidase: BcerKBAB4_2785.
  Starch <=> Dextrin + Maltose (R02112, EC 3.2.1.1, 3.2.1.133). Catalysed by alpha-amylase: BcerKBAB4_3200; cyclomaltodextrinase / maltogenic alpha-amylase / neopullulanase: BcerKBAB4_3842.
  Maltose => D-Glucose. Maltose + H2O <=> 2 D-Glucose (R00028, EC 3.2.1.20). Catalysed by alpha-glucosidase: BcerKBAB4_0352.
  Maltose => Maltose 6'-phosphate. Protein N(pi)-phospho-L-histidine + Maltose <=> Protein histidine + Maltose 6'-phosphate (R04111, EC 2.7.1.208). Catalysed by sugar PTS system EIIA component: BcerKBAB4_5118; maltose PTS system EIICB or EIICBA component: BcerKBAB4_0353.
  Maltose 6'-phosphate => Maltose. Maltose 6'-phosphate + H2O <=> Maltose + Orthophosphate (R10486, EC 3.1.3.90). Catalysed by maltose 6'-phosphate phosphatase: BcerKBAB4_0354.
  Dextrin => D-Glucose. Dextrin + H2O <=> D-Glucose + Dextrin (R01791, EC 3.2.1.10). Catalysed by oligo-1,6-glucosidase: BcerKBAB4_3843.
  Cyclomaltodextrin => Maltodextrin. Cyclomaltodextrin + H2O <=> Maltodextrin (R03122, EC 3.2.1.54). Catalysed by cyclomaltodextrinase / maltogenic alpha-amylase / neopullulanase: BcerKBAB4_3842.
  Maltodextrin => Maltose. Maltodextrin + H2O <=> Maltose (R11262, EC 3.2.1.1, 3.2.1.133). Catalysed by alpha-amylase: BcerKBAB4_3200; cyclomaltodextrinase / maltogenic alpha-amylase / neopullulanase: BcerKBAB4_3842.
  Sucrose => D-Glucose + D-Fructose. Sucrose + H2O <=> D-Fructose + D-Glucose (R00801, EC 3.2.1.10, 3.2.1.20). Catalysed by oligo-1,6-glucosidase: BcerKBAB4_3843; alpha-glucosidase: BcerKBAB4_0352.
  Sucrose => Sucrose 6-phosphate. Sucrose + Protein N(pi)-phospho-L-histidine <=> Sucrose 6-phosphate + Protein histidine (R00811, EC 2.7.1.211). Catalysed by sucrose PTS system EIIBCA or EIIBC component: BcerKBAB4_0733.
  Isomaltose => D-Glucose. Isomaltose + H2O <=> alpha-D-Glucose + D-Glucose (R01718, EC 3.2.1.10). Catalysed by oligo-1,6-glucosidase: BcerKBAB4_3843.
  beta-D-Glucoside => D-Glucose. beta-D-Glucoside + H2O <=> D-Glucose + ROH (R03527, EC 3.2.1.21). Catalysed by beta-glucosidase: BcerKBAB4_2785.

The pathway described above: Starch and sucrose metabolism - Bacillus mycoides KBAB4
KEGG pathway bwe00500
Class: Metabolism > Carbohydrate metabolism

## Modules complete in this genome
  Glycogen biosynthesis, glucose-1P => glycogen/starch (M00854)
